One subsystem of Model Exported from COBRA Toolbox (hongzhonglu/yeast_GEM_multi_omics_analysis), a genome-scale metabolic model of Saccharomyces cerevisiae S288C: 18 reactions and 24 genes.

1. citrate to cis-aconitate(3-), cytoplasmic
   citrate ⇌ cis-aconitate + H2O  (cytoplasm)
   Genes: ACO1

2. cis-aconitate(3-) to isocitrate
   cis-aconitate + H2O ⇌ isocitrate  (cytoplasm)
   Genes: ACO1

3. fumarase, cytoplasmic
   fumarate + H2O ⇌ (S)-malate  (cytoplasm)
   Genes: FUM1

4. malate dehydrogenase, cytoplasmic
   (S)-malate + NAD ⇌ H+ + NADH + oxaloacetate  (cytoplasm)
   Genes: MDH2

5. malate dehydrogenase, peroxisomal
   (S)-malate + NAD ⇌ H+ + NADH + oxaloacetate  (cytoplasm)
   Genes: MDH3

6. citrate synthase, peroxisomal
   acetyl-CoA + H2O + oxaloacetate → citrate + CoA + H+  (cytoplasm)
   Genes: CIT2

7. cis-aconitate(3-) to isocitrate
   cis-aconitate + H2O ⇌ isocitrate  (cytoplasm)
   Genes: ACO1

8. isocitrate dehydrogenase (NAD+)
   isocitrate + NAD → 2-oxoglutarate + CO2 + NADH  (cytoplasm)
   Genes: IDH1 and IDH2

9. oxoglutarate dehydrogenase (lipoamide)
   2-oxoglutarate + H+ + lipoamide → CO2 + S(8)-succinyldihydrolipoamide  (cytoplasm)
   Genes: (KGD2 and LPD1 and KGD1 and KGD4) or (KGD2 and LPD1 and KGD1)

10. oxoglutarate dehydrogenase (dihydrolipoamide S-succinyltransferase)
   CoA + S(8)-succinyldihydrolipoamide → dihydrolipoamide + succinyl-CoA  (cytoplasm)
   Genes: (KGD2 and LPD1 and KGD1 and KGD4) or (KGD2 and LPD1 and KGD1)

11. succinate-CoA ligase (ADP-forming)
   ADP + phosphate + succinyl-CoA → ATP + CoA + succinate  (cytoplasm)
   Genes: LSC2 and LSC1

12. fumarate reductase
   FADH2 + fumarate ⇌ FAD + H+ + succinate  (cytoplasm)
   Genes: FRD1
   Note: model.S(606,350) curated (PR #222)

13. succinate dehydrogenase (ubiquinone-6)
   succinate + ubiquinone-6 ⇌ fumarate + ubiquinol-6  (cytoplasm)
   Genes: (SDH4 and SDH9 and SDH3 and SDH2) or (SDH4 and SDH3 and SDH1 and SDH2) or (SHH4 and SDH9 and SDH3 and SDH2)

14. fumarase
   fumarate + H2O ⇌ (S)-malate  (cytoplasm)
   Genes: FUM1

15. malate dehydrogenase
   (S)-malate + NAD ⇌ H+ + NADH + oxaloacetate  (cytoplasm)
   Genes: MDH1

16. citrate synthase
   acetyl-CoA + H2O + oxaloacetate → citrate + CoA + H+  (cytoplasm)
   Genes: CIT1 or CIT3

17. citrate to cis-aconitate(3-)
   citrate ⇌ cis-aconitate + H2O  (cytoplasm)
   Genes: ACO1

18. isocitrate dehydrogenase
   isocitrate + NADP(+) → 2-oxoglutarate + CO2 + NADPH  (cytoplasm)
   Genes: IDP1

Genes: ACO1, CIT1, CIT3, CIT2, FUM1, FRD1, IDH1, IDH2, MDH1, MDH2, MDH3, KGD2, LPD1, KGD1, KGD4, SDH4, SDH9, SDH3, SDH2, SDH1, SHH4, LSC2, LSC1, IDP1

Subsystem: Citrate cycle (TCA cycle)